One subsystem of 1262691.0 (lanl/friendlyNets), a genome-scale metabolic model of Akkermansia sp. CAG:344: 62 reactions and 63 genes.
The model file names no subsystems; reactions are grouped by the subsystem or pathway that their identifiers have in BiGG, VMH, KEGG or MetaCyc, so a group may be only a fragment of its pathway.

1. hydrogenase (ubiquinone-8: 2 protons) (periplasm), EC 1.18.99.1
   H2 [cytosol] + Ubiquinone-8 [cytosol] + 2 H+ [cytosol] => 2 H+ [extracellular space] + Ubiquinol-8 [cytosol]
   Genes: CDD97211.1

2. Lead (Pb+2) ABC transporter
   Pb [cytosol] + H2O [cytosol] + ATP [cytosol] => Pb [extracellular space] + ADP [cytosol] + Phosphate [cytosol] + H+ [cytosol]
   Genes: CDD94149.1 or CDD95479.1 or CDD95502.1 or CDD97366.1

3. phosphate ABC transporter permease protein
   PPi [cytosol] + H+ [cytosol] => PPi [extracellular space] + H+ [extracellular space]
   Genes: CDD96249.1 or CDD97077.1

4. salicin transport via PEP:Pyr PTS
   Phosphoenolpyruvate [cytosol] + Salicin [extracellular space] <=> Salicin-6P [cytosol] + Pyruvate [cytosol]
   Genes: CDD95219.1

5. D-glucosamine transport via PEP:Pyr PTS
   GLUM [extracellular space] + Phosphoenolpyruvate [cytosol] <=> D-Glucosamine phosphate [cytosol] + Pyruvate [cytosol]
   Genes: CDD95219.1

6. D-fructose transport via PEP:Pyr PTS
   D-Fructose [extracellular space] + Phosphoenolpyruvate [cytosol] <=> D-fructose-1-phosphate [cytosol] + Pyruvate [cytosol]
   Genes: CDD95219.1

7. mannitol transport via PEP:Pyr PTS
   D-Mannitol [extracellular space] + Phosphoenolpyruvate [cytosol] <=> D-mannitol-1-phosphate [cytosol] + Pyruvate [cytosol]
   Genes: CDD95219.1

8. maltose transport via PEP:Pyr PTS
   Maltose [extracellular space] + Phosphoenolpyruvate [cytosol] <=> maltose-6-phosphate [cytosol] + Pyruvate [cytosol]
   Genes: CDD95219.1

9. sucrose transport via PEP:Pyr PTS
   Sucrose [extracellular space] + Phosphoenolpyruvate [cytosol] <=> 6-Phosphosucrose [cytosol] + Pyruvate [cytosol]
   Genes: CDD95219.1

10. Galactitol transport via PEP:Pyr PTS
   Dulcose [extracellular space] + Phosphoenolpyruvate [cytosol] <=> Galactitol 1-phosphate [cytosol] + Pyruvate [cytosol]
   Genes: CDD95219.1

11. N-Acetyl-D-glucosamine transport via PEP:Pyr PTS
   N-Acetyl-D-glucosamine [extracellular space] + Phosphoenolpyruvate [cytosol] <=> Pyruvate [cytosol] + N-Acetyl-D-glucosamine 6-phosphate [cytosol]
   Genes: CDD95219.1

12. arbutin transport via PEP:Pyr PTS
   Ursin [extracellular space] + Phosphoenolpyruvate [cytosol] <=> Arbutin-6P [cytosol] + Pyruvate [cytosol]
   Genes: CDD95219.1

13. D-sorbitol transport via PEP:Pyr PTS (periplasm)
   Sorbitol [extracellular space] + Phosphoenolpyruvate [cytosol] <=> Sorbitol 6-phosphate [cytosol] + Pyruvate [cytosol]
   Genes: CDD95219.1

14. D-mannose transport via PEP:Pyr PTS
   D-Mannose [extracellular space] + Phosphoenolpyruvate [cytosol] <=> D-mannose-6-phosphate [cytosol] + Pyruvate [cytosol]
   Genes: CDD95219.1

15. D-glucose transport via PEP:Pyr PTS
   D-Glucose [extracellular space] + Phosphoenolpyruvate [cytosol] <=> D-glucose-6-phosphate [cytosol] + Pyruvate [cytosol]
   Genes: CDD95218.1 or CDD95219.1 or CDD95066.1

16. trehalose transport via PEP:Pyr PTS
   TRHL [extracellular space] + Phosphoenolpyruvate [cytosol] <=> Trehalose 6-phosphate [cytosol] + Pyruvate [cytosol]
   Genes: CDD95219.1

17. Cadmium-translocating P-type ATPase, EC 3.6.3.3, 3.6.3.46, 3.A.3.-.-
   Cd2+ [cytosol] + H2O [cytosol] + ATP [cytosol] => Cd2+ [extracellular space] + ADP [cytosol] + Phosphate [cytosol] + H+ [cytosol]
   Genes: CDD94149.1 or CDD95479.1 or CDD95502.1 or CDD97366.1

18. Cob(1)alamin transport via ABC system (periplasm), EC 3.6.3.33
   Cbl [extracellular space] + H2O [cytosol] + ATP [cytosol] => Cbl [cytosol] + ADP [cytosol] + Phosphate [cytosol] + H+ [cytosol]
   Genes: CDD97198.1

19. chromate transport out via proton antiport, EC 2.A.51.-.-
   chromate [cytosol] + H+ [extracellular space] <=> chromate [extracellular space] + H+ [cytosol]
   Genes: CDD96535.1

20. nickel transport via ABC system, EC 3.6.3.24, 7.2.2.i
   Ni2+ [extracellular space] + H2O [cytosol] + ATP [cytosol] => Ni2+ [cytosol] + ADP [cytosol] + Phosphate [cytosol] + H+ [cytosol]
   Genes: CDD95772.1

21. phosphate-transporting ATPase, EC 3.6.3.27, 3.A.1.7.-, 7.3.2.1
   Phosphate [extracellular space] + H2O [cytosol] + ATP [cytosol] => ADP [cytosol] + 2 Phosphate [cytosol] + H+ [cytosol]
   Genes: CDD96359.1 or CDD92959.1 or CDD97592.1 or CDD95338.1 or CDD92962.1 or CDD92967.1 or CDD92965.1

22. cytochrome oxidase bo3 (ubiquinol-8: 2.5 protons)
   0.5 O2 [cytosol] + 2.5 H+ [cytosol] + Ubiquinol-8 [cytosol] => H2O [cytosol] + 2.5 H+ [extracellular space] + Ubiquinone-8 [cytosol]
   Genes: (CDD97210.1 and CDD97211.1) or CDD97559.1

23. zinc transport via ABC system, EC 3.A.1.15.-, 7.2.2.s
   Zn2+ [extracellular space] + H2O [cytosol] + ATP [cytosol] => Zn2+ [cytosol] + ADP [cytosol] + Phosphate [cytosol] + H+ [cytosol]
   Genes: CDD97992.1

24. 4-aminobutyrate/glutamate antiport (periplasm)
   L-Glutamate [extracellular space] + GABA [cytosol] <=> GABA [extracellular space] + L-Glutamate [cytosol]
   Genes: CDD98028.1

25. Gly-Cys ABC transporters, EC 3.A.1.5.-
   Gly-Cys [extracellular space] + H2O [cytosol] + ATP [cytosol] => ADP [cytosol] + Phosphate [cytosol] + H+ [cytosol] + Gly-Cys [cytosol]
   Genes: CDD96372.1 or CDD95775.1 or CDD95774.1 or CDD94502.1

26. D-glucuronate transport via proton symport, reversible, EC 2.A.1.14.-
   Glucuronate [extracellular space] + H+ [extracellular space] <=> Glucuronate [cytosol] + H+ [cytosol]
   Genes: CDD95034.1

27. NADH dehydrogenase (ubiquinone-8 & 3.5 protons), EC 1.6.5.3
   NADH [cytosol] + 4.5 H+ [cytosol] + Ubiquinone-8 [cytosol] <=> NAD [cytosol] + 3.5 H+ [extracellular space] + Ubiquinol-8 [cytosol]
   Genes: CDD93473.1 and CDD97014.1 and CDD93045.1 and CDD97025.1 and CDD97034.1 and CDD97029.1 and CDD93471.1 and CDD97021.1 and CDD97018.1 and CDD97012.1 and CDD97023.1 and CDD97031.1 and CDD97016.1 and CDD97027.1

28. D-galacturonate transport via proton symport, reversible, EC 2.A.1.14.-
   D-Galacturonate [extracellular space] + H+ [extracellular space] <=> H+ [cytosol] + D-Galacturonate [cytosol]
   Genes: CDD95034.1

29. K(+)-importing ATPase, EC 3.6.3.10, 3.6.3.12, 7.2.2.d
   K+ [extracellular space] + H2O [cytosol] + ATP [cytosol] => K+ [cytosol] + ADP [cytosol] + Phosphate [cytosol] + H+ [cytosol]
   Genes: CDD94855.1 or CDD94854.1 or CDD94853.1

30. Inorganic phosphate transporter, EC 2.A.20.-.-
   Phosphate [cytosol] + H+ [cytosol] => Phosphate [extracellular space] + H+ [extracellular space]
   Genes: CDD96249.1 or CDD97077.1

31. cobalt (Co+2) transport via diffusion (extracellular to periplasm)
   Co2+ [cytosol] <=> Co2+ [extracellular space]
   Genes: CDD95300.1

32. Nitrate reductase (Ubiquinol-8) (periplasm), EC 1.7.99.4
   Nitrate [cytosol] + 2 H+ [cytosol] + Ubiquinol-8 [cytosol] => Nitrite [cytosol] + H2O [cytosol] + 2 H+ [extracellular space] + Ubiquinone-8 [cytosol]
   Genes: CDD97596.1 or CDD94764.1

33. Nitrate reductase cytochrome-c type (2 protons translocated)
   Cytochrome-C-red [cytosol] + 3 H+ [extracellular space] + Nitrate [cytosol] <=> Cytochrome-C-ox [cytosol] + H2O [cytosol] + Nitrite [cytosol]
   Genes: CDD97596.1 or CDD94764.1

34. chloride (Cl-1) transport via diffusion (extracellular to periplasm)
   Cl- [cytosol] <=> Cl- [extracellular space]
   Genes: CDD94391.1 or CDD95067.1 or CDD94391.1 or CDD95067.1

35. Mercury (Hg+2) ABC transporter (periplasm)
   Hg2+ [cytosol] + H2O [cytosol] + ATP [cytosol] => Hg2+ [extracellular space] + ADP [cytosol] + Phosphate [cytosol] + H+ [cytosol]
   Genes: CDD94149.1 or CDD95479.1 or CDD95502.1 or CDD97366.1

36. cytochrome oxidase bd (menaquinol-8: 2 protons) (periplasm)
   0.5 O2 [cytosol] + 2 H+ [cytosol] + Menaquinol 8 [cytosol] => H2O [cytosol] + 2 H+ [extracellular space] + Menaquinone 8 [cytosol]
   Genes: CDD97211.1 or CDD97559.1 or CDD97210.1

37. L-fucose transport via proton symport
   L-Fucose [extracellular space] + H+ [extracellular space] <=> H+ [cytosol] + L-Fucose [cytosol]
   Genes: CDD95829.1

38. sulfate transport in via proton symport, EC 2.A.53.-.-
   Sulfate [extracellular space] + H+ [extracellular space] <=> Sulfate [cytosol] + H+ [cytosol]
   Genes: CDD96555.1

39. ABC-type manganese permease complex, EC 3.6.3.35, 3.A.1.15.-, 7.2.2.c
   Mn2+ [extracellular space] + H2O [cytosol] + ATP [cytosol] => Mn2+ [cytosol] + ADP [cytosol] + Phosphate [cytosol] + H+ [cytosol]
   Genes: CDD97989.1 and CDD97987.1

40. Potassium uptake, EC 1.A.1.-.-
   K+ [extracellular space] <=> K+ [cytosol]
   Genes: CDD96340.1 or CDD95721.1

41. 2-Aminoethylphosphonate transport via ABC system
   Ciliatine [extracellular space] + H2O [cytosol] + ATP [cytosol] => ADP [cytosol] + Phosphate [cytosol] + H+ [cytosol] + Ciliatine [cytosol]
   Genes: CDD94782.1 or CDD94780.1 or CDD94784.1

42. H2Ot5
   H2O [cytosol] => H2O [extracellular space]

43. ATP phosphohydrolase (ferric-ion-transporting), EC 3.6.3.30, 7.2.2.e
   fe3 [extracellular space] + H2O [cytosol] + ATP [cytosol] => fe3 [cytosol] + ADP [cytosol] + Phosphate [cytosol] + H+ [cytosol]

44. O2 transport via diffusion
   O2 [extracellular space] <=> O2 [cytosol]

45. CO2 transporter via diffusion
   CO2 [extracellular space] <=> CO2 [cytosol]

46. calcium transport in/out via proton antiporter, EC 2.A.19.-.-
   Ca2+ [extracellular space] + H+ [cytosol] => Ca2+ [cytosol] + H+ [extracellular space]

47. Heme transport via ABC system
   H2O [cytosol] + ATP [cytosol] + Heme [extracellular space] => ADP [cytosol] + Phosphate [cytosol] + Heme [cytosol] + H+ [cytosol]

48. Thiamine transporter
   H+ [extracellular space] + Thiamin [extracellular space] => Thiamin [cytosol] + H+ [cytosol]

49. maltohexaose transport via ABC system (periplasm)
   H2O [cytosol] + ATP [cytosol] + Maltohexaose [extracellular space] => ADP [cytosol] + Phosphate [cytosol] + H+ [cytosol] + Maltohexaose [cytosol]

50. Biotin ABC transporter
   H2O [cytosol] + ATP [cytosol] + BIOT [extracellular space] => ADP [cytosol] + Phosphate [cytosol] + H+ [cytosol] + BIOT [cytosol]

51. folate transport via proton simport
   H+ [extracellular space] + Folate [extracellular space] => H+ [cytosol] + Folate [cytosol]

52. oligopeptide-transporting ATPase, EC 3.6.3.23, 3.A.1.5.-
   H2O [cytosol] + ATP [cytosol] + Ala-His [extracellular space] => ADP [cytosol] + Phosphate [cytosol] + H+ [cytosol] + Ala-His [cytosol]

53. 1,2 diacylglycerol transport via flipping (periplasm to cytoplasm, n-C18:0)
   1,2-Diacyl-sn-glycerol dioctadecanoyl [extracellular space] => 1,2-Diacyl-sn-glycerol dioctadecanoyl [cytosol]

54. Reduced glutathione via ABC system (periplasm), EC 7.4.2.i
   H2O [cytosol] + ATP [cytosol] + GSH [extracellular space] => ADP [cytosol] + Phosphate [cytosol] + GSH [cytosol] + H+ [cytosol]

55. TRANS-RXNBWI-115525
   H+ [cytosol] + fe3 [extracellular space] => H+ [extracellular space] + fe3 [cytosol]

56. Copper transport via ABC system
   Cu2+ [extracellular space] + H2O [cytosol] + ATP [cytosol] => Cu2+ [cytosol] + ADP [cytosol] + Phosphate [cytosol] + H+ [cytosol]
   Genes: CDD94149.1 or CDD95479.1 or CDD95502.1 or CDD97366.1

57. Copper-transporting ATPase, EC 3.6.3.-, 3.6.3.4, 3.A.3.-.-
   H2O [cytosol] + ATP [cytosol] + Cu2+ [cytosol] => ADP [cytosol] + Phosphate [cytosol] + Cu2+ [extracellular space] + H+ [cytosol]
   Genes: CDD94149.1 or CDD95479.1 or CDD95502.1 or CDD97366.1

58. iron (II) transport via diffusion (extracellular to periplasm)
   Fe2+ [cytosol] <=> Fe2+ [extracellular space]
   Genes: CDD95487.1 or CDD96538.1 or CDD93767.1

59. Transport of Fe2+
   H+ [extracellular space] + Fe2+ [extracellular space] => H+ [cytosol] + Fe2+ [cytosol]

60. magnesium transport in/out via permease (no H+), EC 1.A.35.-.-
   Mg [cytosol] <=> Mg [extracellular space]
   Genes: CDD95300.1

61. Mg2+-importing ATPase, EC 3.6.3.2, 7.2.2.m
   H2O [cytosol] + ATP [cytosol] + Mg [extracellular space] => ADP [cytosol] + Phosphate [cytosol] + H+ [cytosol] + Mg [cytosol]

62. magnesium (Mg+2) transport in/out via proton antiport (periplasm)
   2 H+ [cytosol] + Mg [extracellular space] => 2 H+ [extracellular space] + Mg [cytosol]

Genes: CDD97211.1, CDD94149.1, CDD95479.1, CDD95502.1, CDD97366.1, CDD96249.1, CDD97077.1, CDD95219.1, CDD97198.1, CDD96535.1, CDD95772.1, CDD96359.1, CDD92959.1, CDD97592.1, CDD95338.1, CDD92962.1, CDD92967.1, CDD92965.1, CDD97210.1, CDD97559.1, CDD97992.1, CDD98028.1, CDD96372.1, CDD95775.1, CDD95774.1, CDD94502.1, CDD95034.1, CDD93473.1, CDD97014.1, CDD93045.1, CDD97025.1, CDD97034.1, CDD97029.1, CDD93471.1, CDD97021.1, CDD97018.1, CDD97012.1, CDD97023.1, CDD97031.1, CDD97016.1, CDD97027.1, CDD94855.1, CDD94854.1, CDD94853.1, CDD95487.1, CDD96538.1, CDD93767.1, CDD95300.1, CDD97596.1, CDD94764.1, CDD94391.1, CDD95067.1, CDD95218.1, CDD95066.1, CDD95829.1, CDD96555.1, CDD97989.1, CDD97987.1, CDD96340.1, CDD95721.1, CDD94782.1, CDD94780.1, CDD94784.1

Subsystem: Transport